One subsystem of 483.52 (emmamglass/PATHGENN), a genome-scale metabolic model of Neisseria cinerea: 10 reactions and 11 genes.
The model file names no subsystems; reactions are grouped by the subsystem or pathway that their identifiers have in BiGG, VMH, KEGG or MetaCyc, so a group may be only a fragment of its pathway.
The model names genes by KEGG entries, such as ncz:NCTC10294_01745. These are probably homologs, not this organism's own genes.

1. (S)-lactaldehyde:NAD+ oxidoreductase, EC 1.2.1.-, 1.2.1.21, 1.2.1.22
   L-Lactaldehyde + H2O + NAD <=> L-Lactate + NADH + 2 H+  (cytosol)
   Genes: ncz:NCTC10294_01745

2. L-Lactate Dehydrogenase (Ferricytochrome), EC 1.1.2.3
   2 Cytochrome c3+ + L-Lactate <=> Pyruvate + 2 H+ + 2 Cytochrome c2+  (cytosol)
   Genes: ncz:NCTC10294_00579

3. Aldehyde Dehydrogenase, EC 1.2.1.22, 1.2.1.23, 1.2.1.3
   2-Oxopropanal + H2O + NAD <=> NADH + Pyruvate + 2 H+  (cytosol)
   Genes: ncz:NCTC10294_01745

4. D-Lactate Dehydrogenase, EC 1.1.1.28
   D-Lactate + NAD <=> NADH + Pyruvate + H+  (cytosol)
   Genes: ncz:NCTC10294_00563

5. ATP:pyruvate, water phosphotransferase, EC 2.7.9.2
   H2O + ATP + Pyruvate => Phosphate + AMP + Phosphoenolpyruvate + 3 H+  (cytosol)
   Genes: ncz:NCTC10294_00270

6. Phosphoenolpyruvate Carboxylase, EC 4.1.1.31
   H2O + CO2 + Phosphoenolpyruvate <=> Phosphate + Oxaloacetate + H+  (cytosol)
   Genes: ncz:NCTC10294_01383

7. (S)-Malate:(acceptor) oxidoreductase, EC 1.1.5.4
   FAD + L-Malate <=> Oxaloacetate + FADH2  (cytosol)
   Genes: ncz:NCTC10294_01421 or acti:UA75_05545

8. Malate Dehydrogenase (Oxaloacetate Decarboxylating) (Nadp+), EC 1.1.1.40
   NADP + L-Malate <=> NADPH + CO2 + Pyruvate  (cytosol)
   Genes: ncz:NCTC10294_00302

9. (R)-S-Lactoylglutathione methylglyoxal-lyase (isomerizing), EC 4.4.1.5
   (R)-S-Lactoylglutathione <=> GSH + 2-Oxopropanal  (cytosol)
   Genes: ncz:NCTC10294_00054

10. Glyoxalase Ii, EC 3.1.2.6
   H2O + (R)-S-Lactoylglutathione <=> GSH + H+ + D-Lactate  (cytosol)
   Genes: ncz:NCTC10294_01455 or ncz:NCTC10294_01369

Genes: ncz:NCTC10294_01745, ncz:NCTC10294_00563, ncz:NCTC10294_00270, ncz:NCTC10294_00579, ncz:NCTC10294_01421, acti:UA75_05545, ncz:NCTC10294_00054, ncz:NCTC10294_01455, ncz:NCTC10294_01369, ncz:NCTC10294_01383, ncz:NCTC10294_00302

Subsystem: Pyruvate metabolism